Saccharomyces cerevisiae_ActSeekN--2459.900716071449-2881.031673918169 (SandraCastilloPriego/CarveFungi): Methane metabolism
Organism: Saccharomyces cerevisiae
3 reactions and 1 gene.
The model file names no subsystems; reactions are grouped by the subsystem or pathway that their identifiers have in BiGG, VMH, KEGG or MetaCyc, so a group may be only a fragment of its pathway.

1. S-(hydroxymethyl)glutathione dehydrogenase (1.1.1.284)_1
   S-(hydroxymethyl)glutathione(1-) + NAD(1-) -> S-formylglutathionate(1-) + H+ + NADH(2-)  (cytosol)
   Genes: NP_010113.1

2. S-Formylglutathione hydrolase (3.1.2.12)_1
   S-formylglutathionate(1-) + H2O -> formate + reduced glutathione  (cytosol)

3. S-(hydroxymethyl)glutathione formaldehyde-lyase (glutathione-forming)(4.4.1.22)_1
   formaldehyde + reduced glutathione -> S-(hydroxymethyl)glutathione(1-) + H+  (peroxisome)